Carbon fixation in photosynthetic organisms - Dietzia sp. DQ12-45-1b
KEGG pathway did00710
Organism: Dietzia sp. DQ12-45-1b (Prokaryotes > Bacteria > Actinomycetota > Dietzia)
Genes are placed on KEGG's reference pathway by orthology. The organism may not use every step.
Only part of this genome's gene assignments is listed here.
Class: Metabolism > Energy metabolism

## Reactions
  3-Phospho-D-glycerate => 3-Phospho-D-glyceroyl phosphate. ATP + 3-Phospho-D-glycerate <=> ADP + 3-Phospho-D-glyceroyl phosphate (R01512, EC 2.7.2.3). Catalysed by phosphoglycerate kinase: GJR88_02635.
